Taurine and hypotaurine metabolism in an organism or community that the file does not name
Subsystem of 645463.3.PATRIC.KEGGprot.bhi (csbl/cdifficile_diet_interactions), a genome-scale metabolic model of an organism or community that the file does not name. It holds 3 reactions and 5 genes.
The model file names no subsystems; reactions are grouped by the subsystem or pathway that their identifiers have in BiGG, VMH, KEGG or MetaCyc, so a group may be only a fragment of its pathway.
Identifiers like cdf:CD630_15340 are KEGG genes, often of other species, which seem to stand in for this genome's matching genes.

reaction | equation | compartment | EC | gene rule | PMID
(5-L-Glutamyl)-Peptide:Taurine 5-Glutamyltransferase | Taurine + (5-L-Glutamyl)-peptide <=> 5-Glutamyl-taurine + Peptide | cytosol | 2.3.2.2 | cdf:CD630_15340 | -
Acetate Kinase (Ec:2.7.2.1) | ATP + Acetate <=> Acetylphosphate + ADP | cytosol | 2.7.2.1, 2.7.2.15 | cdf:CD630_11750 | -
Acetyl-Coa:Phosphate Acetyltransferase | Phosphate + Acetyl-CoA <=> CoA + Acetylphosphate | cytosol | 2.3.1.8 | pdc:CDIF630_02124 or rtg:NCTC13098_06494 or cdc:CD196_2524 | -

Genes: cdf:CD630_15340, cdf:CD630_11750, pdc:CDIF630_02124, rtg:NCTC13098_06494, cdc:CD196_2524